Cardiolipin Biosynthesis CL(20:5(5Z,8Z,11Z,14Z,17Z)/16:0/16:0/18:4(6Z,9Z,12Z,15Z)) (SMP0233653)

Organism: Homo sapiens
Category: Metabolite Pathway / Metabolic

Description:
Cardiolipin (CL) is an important component of the inner mitochondrial membrane where it constitutes about 20% of the total lipid composition. It is essential for the optimal function of numerous enzymes that are involved in mitochondrial energy metabolism (Wikipedia). Cardiolipin biosynthesis occurs mainly in the mitochondria, but there also exists an alternative synthesis route for CDP-diacylglycerol that takes place in the endoplasmic reticulum. This second route may supplement this pathway. All membrane-localized enzymes are coloured dark green in the image. First, dihydroxyacetone phosphate (or glycerone phosphate) from glycolysis is used by the cytosolic enzyme glycerol-3-phosphate dehydrogenase [NAD(+)] to synthesize sn-glycerol 3-phosphate. Second, the mitochondrial outer membrane enzyme glycerol-3-phosphate acyltransferase esterifies an acyl-group to the sn-1 position of sn-glycerol 3-phosphate to form 1-acyl-sn-glycerol 3-phosphate (lysophosphatidic acid or LPA). Third, the enzyme 1-acyl-sn-glycerol-3-phosphate acyltransferase converts LPA into phosphatidic acid (PA or 1,2-diacyl-sn-glycerol 3-phosphate) by esterifying an acyl-group to the sn-2 position of the glycerol backbone. PA is then transferred to the inner mitochondrial membrane to continue cardiolipin synthesis. Fourth, magnesium-dependent phosphatidate cytidylyltransferase catalyzes the conversion of PA into CDP-diacylglycerol. Fifth, CDP-diacylglycerol--glycerol-3-phosphate 3-phosphatidyltransferase synthesizes phosphatidylglycerophosphate (PGP). Sixth, phosphatidylglycerophosphatase and protein-tyrosine phosphatase dephosphorylates PGP to form phosphatidylglycerol (PG). Last, cardiolipin synthase catalyzes the synthesis of cardiolipin by transferring a phosphatidyl group from a second CDP-diacylglycerol to PG. It requires a divalent metal cation cofactor.

Reactions among these elements:
1. Dihydroxyacetone phosphate + NADH => Glycerol 3-phosphate + NAD; catalysed by Glycerol-3-phosphate dehydrogenase [NAD(+)], cytoplasmic (GPD1)
2. Eicosapentaenoyl-CoA + Glycerol 3-phosphate => Coenzyme A + LysoPA(20:5(5Z,8Z,11Z,14Z,17Z)/0:0); catalysed by Glycerol-3-phosphate acyltransferase (GPAM)

Proteins:
Glycerol-3-phosphate dehydrogenase [NAD(+)], cytoplasmic (GPD1, P21695); 1-Acyl-sn-glycerol-3-phosphate acyltransferase epsilon (AGPAT5, Q9NUQ2); Phosphatidate cytidylyltransferase 2 (CDS2, O95674); CDP-diacylglycerol--glycerol-3-phosphate 3-phosphatidyltransferase, mitochondrial (PGS1, Q32NB8); Phosphatidylglycerophosphatase and protein-tyrosine phosphatase 1 (PTPMT1, Q8WUK0); Cardiolipin synthase (CRLS1, Q9UJA2); Glycerol-3-phosphate acyltransferase

Genes in the diagram:
GPAM

Metabolites:
Coenzyme A; Cytidine monophosphate; Cytidine triphosphate; Dihydroxyacetone phosphate; Eicosapentaenoyl-CoA; Glycerol 3-phosphate; Hydrogen Ion; LysoPA(20:5(5Z,8Z,11Z,14Z,17Z)/0:0); NAD; NADH; PA(20:5(5Z,8Z,11Z,14Z,17Z)/16:0); PG(16:0/16:0); Phosphate; Pyrophosphate; Water

References:
PMID 16678169, PMID 21173190, PMID 22409430, PMID 18238778, PMID 16460752, PMID 24549054, PMID 7772607, PMID 14702039, PMID 17974005